Path2Models BMID000000141382: Valine, leucine and isoleucine biosynthesis
Organism: Corynebacterium urealyticum (strain ATCC 43042 / DSM 7109)
24 reactions and 20 genes.
The model assigns no subsystems; reactions are grouped by the KEGG pathway of their KEGG reaction, so a group may be only a fragment of its pathway. Arrows are two-way because the pipeline did not curate directions.

1. R03898 (MNXR15483_i), EC 4.2.1.35
   H2O + citraconate(2-) <-> D-erythro-3-methylmalate(2-)  (intracellular)
   Genes: cur_0774 or cur_0775

2. (2R,3S)-3-methylmalate:NAD+ oxidoreductase (MNXR14719_i), EC 1.1.1.85, 1.1.1.n5
   NADH(2-) + CO(2) + 2-oxobutanoate <-> D-erythro-3-methylmalate(2-) + NAD(+)  (intracellular)
   Genes: cur_0764 or cur_1141

3. 3-Isopropylmalate:NAD+ oxidoreductase (MNXR3132_i), EC 1.1.1.85
   H(+) + NADH(2-) + (2S)-2-isopropyl-3-oxosuccinate(2-) <-> NAD(+) + (2R,3S)-3-isopropylmalate(2-)  (intracellular)
   Genes: cur_0764 or cur_1141 or MetaCyc_GJ8Y_777_MONOMER

4. 3-Isopropylmalate hydro-lyase (MNXR3133_i), EC 4.2.1.33
   (2R,3S)-3-isopropylmalate(2-) <-> 2-isopropylmaleate(2-) + H2O  (intracellular)
   Genes: cur_0774 or cur_0775

5. 2-Isopropylmalate hydro-lyase (MNXR3134_i), EC 4.2.1.33
   (2S)-2-isopropylmalate(2-) <-> 2-isopropylmaleate(2-) + H2O  (intracellular)
   Genes: cur_0774 or cur_0775 or MetaCyc_GJ8Y_790_MONOMER

6. L-leucine:NAD+ oxidoreductase (deaminating) (MNXR5732_i), EC 1.4.1.9
   H(+) + NADH(2-) + NH4(+) + 4-methyl-2-oxopentanoate <-> L-leucine zwitterion + H2O + NAD(+)  (intracellular)
   Genes: cur_1244

7. L-Leucine:2-oxoglutarate aminotransferase (MNXR31792_i), EC 2.6.1.42, 2.6.1.6, 2.6.1.67
   4-methyl-2-oxopentanoate + L-glutamate <-> L-leucine zwitterion + 2-oxoglutarate  (intracellular)
   Genes: cur_1244 or MetaCyc_GJ8Y_1273_MONOMER

8. L-Valine:2-oxoglutarate aminotransferase (MNXR32586_i), EC 2.6.1.42, 2.6.1.6
   3-methyl-2-oxobutanoate + L-glutamate <-> L-valine zwitterion + 2-oxoglutarate  (intracellular)
   Genes: cur_1244 or cur_1835 or MetaCyc_GJ8Y_1273_MONOMER

9. L-Isoleucine:2-oxoglutarate aminotransferase (MNXR31743_i), EC 2.6.1.42, 2.6.1.67
   2-oxoglutarate + L-isoleucine zwitterion <-> (S)-3-methyl-2-oxovalerate + L-glutamate  (intracellular)
   Genes: cur_1244 or MetaCyc_GJ8Y_1273_MONOMER

10. (R)-2,3-Dihydroxy-3-methylpentanoate hydro-lyase (MNXR1536_i), EC 4.2.1.9
   H2O + (S)-3-methyl-2-oxovalerate <-> (2R,3R)-2,3-dihydroxy-3-methylpentanoate  (intracellular)
   Genes: cur_0750 or MetaCyc_GJ8Y_763_MONOMER

11. (R)-2,3-Dihydroxy-3-methylpentanoate:NADP+ oxidoreductase (isomerizing) (MNXR15892_i), EC 1.1.1.86
   H(+) + (R)-3-hydroxy-3-methyl-2-oxopentanoate + NADPH <-> (2R,3R)-2,3-dihydroxy-3-methylpentanoate + NADP(+)  (intracellular)
   Genes: cur_0755

12. (R)-2,3-Dihydroxy-3-methylbutanoate:NADP+ oxidoreductase (isomerizing) (MNXR15675_i), EC 1.1.1.86
   H(+) + 3-hydroxy-3-methyl-2-oxobutanoate + NADPH <-> NADP(+) + 2,3-dihydroxy-3-methylbutanoate  (intracellular)
   Genes: cur_0755

13. 2,3-Dihydroxy-3-methylbutanoate hydro-lyase (MNXR1535_i), EC 4.2.1.9
   2,3-dihydroxy-3-methylbutanoate <-> H2O + 3-methyl-2-oxobutanoate  (intracellular)
   Genes: cur_0750 or MetaCyc_GJ8Y_763_MONOMER

14. acetyl-CoA:3-methyl-2-oxobutanoate C-acetyltransferase (thioester-hydrolysing, carboxymethyl-forming) (MNXR3135_i), EC 2.3.3.13, 4.1.3.12
   H2O + acetyl-CoA(4-) + 3-methyl-2-oxobutanoate <-> H(+) + CoA + (2S)-2-isopropylmalate(2-)  (intracellular)
   Genes: cur_1901 or MetaCyc_GJ8Y_1952_MONOMER

15. L-Valine:pyruvate aminotransferase (MNXR5342_i), EC 2.6.1.66
   3-methyl-2-oxobutanoate + L-alanine zwitterion <-> L-valine zwitterion + pyruvate  (intracellular)
   Genes: cur_1835 or cur_1244

16. pyruvate:2-oxobutanoate acetaldehydetransferase (decarboxylating) (MNXR385_i), EC 2.2.1.6, 4.1.3.18
   H(+) + 2-oxobutanoate + pyruvate <-> (S)-2-hydroxy-2-ethyl-3-oxobutanoate + CO(2)  (intracellular)
   Genes: cur_0753 or cur_0754 or MetaCyc_GJ8Y_766_MONOMER or MetaCyc_GJ8Y_767_MONOMER

17. (S)-2-Aceto-2-hydroxybutanoate:NADP+ oxidoreductase (isomerizing) (MNXR15893_i), EC 1.1.1.86, 5.4.99.3
   (S)-2-hydroxy-2-ethyl-3-oxobutanoate <-> (R)-3-hydroxy-3-methyl-2-oxopentanoate  (intracellular)
   Genes: cur_0755

18. pyruvate:pyruvate acetaldehydetransferase (decarboxylating) (MNXR392_i), EC 2.2.1.6, 4.1.3.18
   H(+) + 2 pyruvate <-> CO(2) + 2-acetyllactate  (intracellular)
   Genes: cur_0753 or cur_0754 or MetaCyc_GJ8Y_766_MONOMER or MetaCyc_GJ8Y_767_MONOMER

19. 2-Acetolactate methylmutase (MNXR6714_i), EC 1.1.1.86, 5.4.99.3
   3-hydroxy-3-methyl-2-oxobutanoate <-> 2-acetyllactate  (intracellular)
   Genes: cur_0755

20. R01652 (MNXR3962_i), EC 1.1.1.85
   H(+) + (2S)-2-isopropyl-3-oxosuccinate(2-) <-> CO(2) + 4-methyl-2-oxopentanoate  (intracellular)
   Genes: cur_0764 or cur_1141

21. L-Valine:NAD+ oxidoreductase(deaminating) (MNXR14818_i), EC 1.4.1.23, 1.4.1.9
   H(+) + NADH(2-) + NH4(+) + 3-methyl-2-oxobutanoate <-> L-valine zwitterion + H2O + NAD(+)  (intracellular)
   Genes: cur_1244 or cur_1835

22. L-Isoleucine:NAD+ oxidoreductase(deaminating) (MNXR14982_i), EC 1.4.1.9
   H2O + L-isoleucine zwitterion + NAD(+) <-> H(+) + NADH(2-) + NH4(+) + (S)-3-methyl-2-oxovalerate  (intracellular)
   Genes: cur_1244

23. L-threonine ammonia-lyase (2-oxobutanoate-forming) (MNXR5058_i), EC 4.3.1.19
   NH4(+) + 2-oxobutanoate <-> L-threonine zwitterion  (intracellular)
   Genes: cur_0732 or MetaCyc_GJ8Y_746_MONOMER

24. (R)-2-Methylmalate hydro-lyase (MNXR7636_i), EC 4.2.1.35
   H2O + citraconate(2-) <-> D-citramalate(2-)  (intracellular)
   Genes: cur_0774 or cur_0775